Cardiolipin Biosynthesis CL(18:1(11Z)/18:0/22:5(4Z,7Z,10Z,13Z,16Z)/22:5(4Z,7Z,10Z,13Z,16Z)) (SMP0078726, PW079742)

Organism: Bos taurus
Category: Metabolic
Propagated by homology from PW029405

Description:
Cardiolipin (CL) is an important component of the inner mitochondrial membrane where it constitutes about 20% of the total lipid composition. It is essential for the optimal function of numerous enzymes that are involved in mitochondrial energy metabolism. (Wikipedia) Cardiolipin biosynthesis occurs mainly in the mitochondria, but there also exists an alternative synthesis route for CDP-diacylglycerol that takes place in the endoplasmic reticulum. This second route may supplement this pathway. All membrane-localized enzymes are coloured dark green in the image. First, dihydroxyacetone phosphate (or glycerone phosphate) from glycolysis is used by the cytosolic enzyme glycerol-3-phosphate dehydrogenase [NAD(+)] to synthesize sn-glycerol 3-phosphate. Second, the mitochondrial outer membrane enzyme glycerol-3-phosphate acyltransferase esterifies an acyl-group to the sn-1 position of sn-glycerol 3-phosphate to form 1-acyl-sn-glycerol 3-phosphate (lysophosphatidic acid or LPA). Third, the enzyme 1-acyl-sn-glycerol-3-phosphate acyltransferase converts LPA into phosphatidic acid (PA or 1,2-diacyl-sn-glycerol 3-phosphate) by esterifying an acyl-group to the sn-2 position of the glycerol backbone. PA is then transferred to the inner mitochondrial membrane to continue cardiolipin synthesis. Fourth, magnesium-dependent phosphatidate cytidylyltransferase catalyzes the conversion of PA into CDP-diacylglycerol. Fifth, CDP-diacylglycerol--glycerol-3-phosphate 3-phosphatidyltransferase synthesizes phosphatidylglycerophosphate (PGP). Sixth, phosphatidylglycerophosphatase and protein-tyrosine phosphatase dephosphorylates PGP to form phosphatidylglycerol (PG). Last, cardiolipin synthase catalyzes the synthesis of cardiolipin by transferring a phosphatidyl group from a second CDP-diacylglycerol to PG. It requires a divalent metal cation cofactor.

Proteins:
Glycerol-3-phosphate dehydrogenase [NAD(+)], cytoplasmic (GPD1, Q5EA88); Phosphatidate cytidylyltransferase 2 (CDS2, A0JNC1); Dihydroxyacetone phosphate acyltransferase (GNPAT, A4IF87); CDP-diacylglycerol--glycerol-3-phosphate 3-phosphatidyltransferase, mitochondrial (PGS1, Q2KJ28); CRLS1 protein (CRLS1, A5PJS7); Protein tyrosine phosphatase, mitochondrial 1 (PTPMT1, Q2NKZ7); 1-acyl-sn-glycerol-3-phosphate acyltransferase delta (AGPAT4, Q5E9R2)

Metabolites:
CDP-DG(18:1(11Z)/18:0); CDP-DG(22:5(4Z,7Z,10Z,13Z,16Z)/22:5(4Z,7Z,10Z,13Z,16Z)); CL(18:1(11Z)/18:0/22:5(4Z,7Z,10Z,13Z,16Z)/22:5(4Z,7Z,10Z,13Z,16Z)); Coenzyme A; Cytidine monophosphate; Cytidine triphosphate; Dihydroxyacetone phosphate; Glycerol 3-phosphate; Hydrogen Ion; LPA(18:1(11Z)/0:0); NAD; NADH; PA(18:1(11Z)/18:0); PG(18:1(11Z)/18:0); PGP(18:1(11Z)/18:0); Phosphate; Pyrophosphate; Stearoyl-CoA; Water; cis-Vaccenoyl-CoA

Reactions and transport:
1. NADH + Dihydroxyacetone phosphate + Hydrogen Ion => NAD + Glycerol 3-phosphate; catalyst: Glycerol-3-phosphate dehydrogenase [NAD(+)], cytoplasmic (GPD1)
2. Glycerol 3-phosphate + cis-Vaccenoyl-CoA => Coenzyme A + LPA(18:1(11Z)/0:0); catalyst: Dihydroxyacetone phosphate acyltransferase (GNPAT)
3. Stearoyl-CoA + LPA(18:1(11Z)/0:0) => Coenzyme A + PA(18:1(11Z)/18:0); catalyst: 1-acyl-sn-glycerol-3-phosphate acyltransferase delta (AGPAT4)
4. Transport: PA(18:1(11Z)/18:0) [Mitochondrial Outer Membrane] => PA(18:1(11Z)/18:0) [Mitochondrial Inner Membrane]
5. Cytidine triphosphate + PA(18:1(11Z)/18:0) => CDP-DG(18:1(11Z)/18:0) + Pyrophosphate; catalyst: Phosphatidate cytidylyltransferase 2 (CDS2); EC 2.7.7.41
6. CDP-DG(18:1(11Z)/18:0) + Glycerol 3-phosphate => Cytidine monophosphate + PGP(18:1(11Z)/18:0); catalyst: CDP-diacylglycerol--glycerol-3-phosphate 3-phosphatidyltransferase, mitochondrial (PGS1); EC 2.7.8.5
7. Water + PGP(18:1(11Z)/18:0) => Phosphate + PG(18:1(11Z)/18:0); catalyst: Protein tyrosine phosphatase, mitochondrial 1 (PTPMT1)
8. CDP-DG(22:5(4Z,7Z,10Z,13Z,16Z)/22:5(4Z,7Z,10Z,13Z,16Z)) + PG(18:1(11Z)/18:0) => Cytidine monophosphate + CL(18:1(11Z)/18:0/22:5(4Z,7Z,10Z,13Z,16Z)/22:5(4Z,7Z,10Z,13Z,16Z)); catalyst: CRLS1 protein (CRLS1)

Linked pathways:
Glycolysis via Dihydroxyacetone phosphate

References:
PMID 22409430